Organism: Rattus norvegicus
Category: Metabolic

## Reactions
1. NADH + Dihydroxyacetone phosphate + Hydrogen Ion => NAD + Glycerol 3-phosphate; enzyme: Glycerol-3-phosphate dehydrogenase [NAD(+)], cytoplasmic (Gpd1l)
2. Eicosanoyl-CoA + Glycerol 3-phosphate => Coenzyme A + LPA(20:0/0:0); enzyme: Glycerol-3-phosphate acyltransferase 2, mitochondrial (Gpat2)
3. Transport: LPA(20:0/0:0) [Mitochondrial Outer Membrane] => LPA(20:0/0:0) [Endoplasmic Reticulum Membrane]
4. LPA(20:0/0:0) + Eicosapentaenoyl-CoA => Coenzyme A + PA(20:0/20:5(5Z,8Z,11Z,14Z,17Z)); enzyme: 1-acylglycerol-3-phosphate O-acyltransferase 1
5. Water + PA(20:0/20:5(5Z,8Z,11Z,14Z,17Z)) => Phosphate + DG(20:0/20:5(5Z,8Z,11Z,14Z,17Z)/0:0); enzyme: Lipin 2
6. Clupanodonoyl-CoA + DG(20:0/20:5(5Z,8Z,11Z,14Z,17Z)/0:0) => Coenzyme A + TG(20:0/20:5(5Z,8Z,11Z,14Z,17Z)/22:5(7Z,10Z,13Z,16Z,19Z)); enzyme: Diacylglycerol O-acyltransferase (Dgat1)

## Linked pathways
Glycolysis via Dihydroxyacetone phosphate

## Proteins
Glycerol-3-phosphate dehydrogenase [NAD(+)] (Gpd1l, D3ZAP9); Glycerol-3-phosphate acyltransferase 2, mitochondrial (Gpat2, D3ZI76); 1-acylglycerol-3-phosphate O-acyltransferase 1; Lipin 2; Diacylglycerol O-acyltransferase 1 (Dgat1, Q9ERM3)

## Metabolites
Clupanodonoyl-CoA; Coenzyme A; DG(20:0/20:5(5Z,8Z,11Z,14Z,17Z)/0:0); Dihydroxyacetone phosphate; Eicosanoyl-CoA; Eicosapentaenoyl-CoA; Glycerol 3-phosphate; Hydrogen Ion; LPA(20:0/0:0); NAD; NADH; PA(20:0/20:5(5Z,8Z,11Z,14Z,17Z)); Phosphate; TG(20:0/20:5(5Z,8Z,11Z,14Z,17Z)/22:5(7Z,10Z,13Z,16Z,19Z)); Water

## Summary
A triglyceride (TG, triacylglycerol, TAG, or triacylglyceride) is an ester derived from glycerol and three fatty acids. Triglycerides are the main constituents of body fat in humans and other animals, as well as vegetable fat. They are also present in the blood to enable the bidirectional transference of adipose fat and blood glucose from the liver, and are a major component of human skin oils (Wikipedia). De novo biosynthesis of triglycerides is also known as the phosphatidic acid pathway, and it is mainly associated with the liver and adipose tissue. All membrane-localized enzymes are coloured dark green in the image. First, dihydroxyacetone phosphate (or glycerone phosphate) from glycolysis is used by the cytosolic enzyme glycerol-3-phosphate dehydrogenase [NAD(+)] to synthesize sn-glycerol 3-phosphate. Second, the mitochondrial outer membrane enzyme glycerol-3-phosphate acyltransferase esterifies an acyl-group to the sn-1 position of sn-glycerol 3-phosphate to form 1-acyl-sn-glycerol 3-phosphate (lysophosphatidic acid or LPA). The next three steps are localized to the endoplasmic reticulum membrane. The enzyme 1-acyl-sn-glycerol-3-phosphate acyltransferase converts LPA into phosphatidic acid (1,2-diacyl-sn-glycerol 3-phosphate) by esterifying an acyl-group to the sn-2 position of the glycerol backbone. Next, magnesium-dependent phosphatidate phosphatase catalyzes the conversion of phosphatidic acid into diacylglycerol. Last, the enzyme diacylglycerol O-acyltransferase synthesizes triacylglycerol from diacylglycerol and a fatty acyl-CoA.

Pathway: De Novo Triacylglycerol Biosynthesis TG(20:0/20:5(5Z,8Z,11Z,14Z,17Z)/22:5(7Z,10Z,13Z,16Z,19Z)) (SMP0091560, PW092581)